83558.19 (emmamglass/PATHGENN): Reactions with no subsystem
Organism: Chlamydia pneumoniae
69 reactions and 36 genes.
Gene identifiers with a prefix, such as rpc:RPC_0660, appear to be sequence matches in KEGG and can belong to other species.

reaction | equation | compartment | EC | gene rule | PMID
rxn31408_c: Hydrogen Sulfide Nadp Oxidoreductase | 3 H2O + NADP + H2S <=> NADPH + 5 H+ + Sulfite | cytosol | - | rpc:RPC_0660 or cpn:CPn0548 | -
rxn32810_c: 3'(2'),5'-BISPHOSPHATE-NUCLEOTIDASE-RXN | Adenosine 3-5-bisphosphate + H2O => Phosphate + AMP | cytosol | 3.1.3.7 | cpn:CPn0920 or dal:Dalk_2742 or kst:KSMBR1_2007 | -
rxn35355_c: Glucose 6-Phosphate Dehydrogenase (G6P-A) | NADP + 6-O-phosphonato-alpha-D-glucopyranose <=> NADPH + H+ + 6-phospho-D-glucono-1-5-lactone | cytosol | 1.1.1.49 | cpn:CPn0238 | -
rxn02875_c: N-Acetylmuramoyl-Ala amidohydrolase | N-Acetylmuramoyl-Ala + H2O <=> N-Acetyl-D-muramoate + L-Alanine | cytosol | 3.5.1.28 | anm:GFC28_3580 or bcoh:BC6307_11290 or thet:F1847_00260 or gtk:GT3570_06365 or bcy:Bcer98_3768 or clp:CPK_ORF00926 | -
protein_rxn: Protein biosynthesis | 0.5 L-Threonine + 0.05 L-Tryptophan + 0.5 L-Alanine + 0.25 L-Arginine + 0.5 L-Asparagine + 0.5 L-Aspartate + 0.05 L-Cysteine + 0.25 L-Glutamine + 0.5 L-Glutamate + 0.5 Glycine + 0.05 L-Histidine + 0.5 L-Isoleucine + 0.5 L-Leucine + 0.5 L-Lysine + 0.25 L-Methionine + 0.5 L-Phenylalanine + 0.25 L-Proline + 0.5 L-Serine + 0.25 L-Tyrosine + 0.5 L-Valine + H2O + 20 ATP => Protein biosynthesis + 20 ADP + 20 Phosphate | cytosol | - | - | -
biomass_GmNeg: Biomass Reaction | 0.4 Protein biosynthesis + 0.15 RNA transcription + 0.05 DNA replication + 0.05 Lipid + 0.2 Cofactor Pool + 20 H2O + 20 ATP => Biomass + 20 ADP + 20 Phosphate | cytosol | - | - | -
rxn04989_c: L-Phenylalanine,Tetrahydrobiopterin:Oxygen Oxidoreductase(4-Hydroxylating) | O2 + L-Phenylalanine + Tetrahydrobiopterin => 4a-Hydroxytetrahydrobiopterin + L-Tyrosine | cytosol | 1.14.16.1 | ccz:CCALI_01261 | -
rxn09310_c: thiazole phosphate synthesis | ATP + L-Tyrosine + L-Cysteine + 1-deoxy-D-xylulose5-phosphate => 4-Hydroxy-benzylalcohol + H2O + CO2 + PPi + AMP + L-Alanine + 2 H+ + 4-Methyl-5--2-phosphoethyl-thiazole | cytosol | - | - | -
rxn12239_c: 4-hydroxy-benzyl-alcohol dehydrogenase | 4-Hydroxy-benzylalcohol + NAD => NADH + H+ + p-Hydroxybenzaldehyde | cytosol | - | - | -
rxn38078_c: Dihydrolipoamide Dehydrogenase | Dihydrolipoamide + NAD <=> Lipoamide + NADH + H+ | cytosol | 1.8.1.4 | cpn:CPn0833 | -
rxn30541_c: 3-Methyl-2-Oxobutanoate:Lipoamide Oxidoreductase(Decarboxylating And Acceptor-2-Methylpropanoylating) | 3-Methyl-2-oxobutanoate + H+ + Lipoamide => S-(2-Methylpropionyl)-dihydrolipoamide + CO2 | cytosol | 1.2.4.4 | cpn:CPn0033 or sta:STHERM_c19760 | -
rxn31250_c: 2-oxoisovalerate dehydrogenase, putative / 3-methyl-2-oxobutanoate dehydrogenase, putative / branched-chain alpha-keto acid dehydrogenase E1 alpha subunit, putative | 2-Oxo-3-methylvalerate + H+ + Lipoamide <=> S-(2-Methylbutanoyl)-dihydrolipoamide + CO2 | cytosol | 1.2.4.4 | cpn:CPn0033 or sta:STHERM_c19760 | -
rxn38276_c: PYRUVATEDECARB-RXN | Pyruvate + H+ + Lipoamide => S-Acetyldihydrolipoamide + CO2 | cytosol | 1.2.4.1 | cpn:CPn0304 or cpn:CPn0305 | -
rxn03372_c: ATP:adenylylsulfate 3'-phosphotransferase | Adenylylselenate + ATP <=> 3'-Phosphoadenylylselenate + ADP + H+ | cytosol | 2.7.1.25 | gox:GOX0926 or fer:FNB15_04195 or nio:NITINOP_1277 | -
rxn06522_c: Monocarboxylic acid amide amidohydrolase | Monocarboxylic acid amide + H2O <=> Carboxylic acid + NH3 | cytosol | 3.5.1.4 | lagg:B0E33_10030 | -
rxn37889_c: 1.3.1.10-RXN | Acyl-[acyl-carrier protein] + NADP <=> trans-2,3-Dehydroacyl-[acyl-carrier protein] + NADPH + H+ | cytosol | 1.3.1.10, 1.3.1.104, 1.3.1.39 | cpn:CPn0406 | -
rxn14132_c: [enzyme]-S-sulfanylcysteine:tRNA-uridine sulfurtransferase(ATP-hydrolysing) | tRNA uridine + C15812 + ATP <=> tRNA containing s2U + C15811 + PPi + AMP | cytosol | 2.8.1.4 | cpn:CPn0438 | -
rxn16520_c: UDP-N-acetyl-D-glucosamine:protein-O-beta-N-acetyl-D-glucosaminyl transferase | [Protein]-L-serine + UDP-N-acetylglucosamine <=> [Protein]-3-O-(N-acetyl-D-glucosaminyl)-L-serine + UDP | cytosol | 2.4.1.255 | aba:Acid345_4728 | -
rxn16221_c: CTP:tRNA cytidylyltransferase | tRNA with a 3' cytidine + CTP <=> tRNA with a 3' CC + PPi + H+ | cytosol | 2.7.7.72 | mkc:kam1_162 | -
rxn16223_c: ATP:tRNA adenylyltransferase | tRNA with a 3' CC + ATP <=> tRNA with a 3' CCA end + PPi + H+ | cytosol | 2.7.7.72 | mkc:kam1_162 | -
rxn26310_c: Pled | 2 GTP <=> cdiGMP + 2 PPi + 2 H+ | cytosol | 2.7.7.65 | pcay:FRD00_14370 | -
rxn35518_c: Aconitate Hydratase, Glyoxysome | Citrate <=> Isocitrate | cytosol | 4.2.1.3 | hyf:DTO96_101282 | -
rxn06485_c: tRNA-guanine:queuine tRNA-ribosyltransferase | Base Q + tRNA guanine <=> tRNA queuine + Guanine | cytosol | 2.4.2.29 | cpn:CPn0219 | -
rxn13976_c: tRNA containing 5-carboxymethylaminomethyl-2-thiouridine:oxygenoxidoreductase | tRNA containing cnm5s2U + H2O + O2 <=> H2O2 + Glyoxalate + tRNA containing 5-aminomethyl-2-thiouridine | cytosol | 1.5.3.- | rmg:Rhom172_0772 | -
rxn14216_c: S-adenosyl-L-methionine:tRNA 5-methylaminomethyl-2-thiouridinemethyltransferase | tRNA containing 5-aminomethyl-2-thiouridine + S-Adenosyl-L-methionine <=> tRNA containing 5-methylaminomethyl-2-thiouridylate + S-Adenosyl-homocysteine + H+ | cytosol | 2.1.1.61 | rmg:Rhom172_0772 | -
rxn11663_c: 4-(phosphonooxy)threonine:NAD oxidoreductase | NAD + 4-(Phosphonooxy)-threonine => NADH + CO2 + 3-Amino-2-oxopropyl phosphate | cytosol | 1.1.1.262 | rhj:HZY79_12550 | -
rxn31528_c: Protein N6 Octanoyl Lysine Sulfur Sulfurtransferase | 2 S + S-Adenosyl-L-methionine + Protein N6-(octanoyl)lysine <=> L-Methionine + H+ + 5'-Deoxyadenosine + Protein N6-(lipoyl)lysine | cytosol | - | cpn:CPn0832 | -
rxn13893_c: protoporphyrinogen oxidase anaerobic | ProtoporphyrinogenIX => 6 H+ + Protoporphyrin | cytosol | - | - | -
cofactor_rxn: Cofactor Pool | 0.005 PAN + 0.005 Pyridoxol + 0.005 Nicotinamide + 0.005 Mn2+ + 0.005 Na+ + 0.005 Ca2+ + 0.005 K+ + 0.005 BIOT + 0.005 Folate + 0.005 ABEE + 0.005 Riboflavin + 0.005 Thiamin + 0.005 Co2+ + 0.005 Mg + 0.005 Fe2+ + 0.005 Cl- + 0.005 Acetyl-CoA + 0.0005 CoA + 0.0005 FAD + 0.005 NAD + 0.005 NADH + 0.005 NADP + 0.005 NADPH + 0.005 ATP + 0.005 ADP + 0.5 Phosphate + 0.005 PPi + 0.005 GTP + 0.005 GDP => Cofactor Pool | cytosol | - | - | -
dna_rxn: DNA replication | dATP + 0.5 dCTP + TTP + 0.5 dGTP + 4 ATP + H2O => DNA replication + 4 ADP + 4 Phosphate + PPi | cytosol | - | - | -
rxn10003_c: phosphopantothenate-cysteine ligase | 4-phosphopantothenate + CTP + L-Cysteine => (R)-4'-Phosphopantothenoyl-L-cysteine + Phosphate + H+ + CDP | cytosol | - | - | -
rxn00339_c: L-Aspartate:ammonia ligase (ADP-forming) | ATP + NH3 + L-Aspartate => L-Asparagine + ADP + Phosphate + H+ | cytosol | 6.3.1.4 | - | -
rxn11355_c: nicotinamide riboside kinase | D-Ribose + ATP + Nicotinamide => H2O + ADP + Nicotinamide ribonucleotide | cytosol | - | - | -
rna_rxn: RNA transcription | 0.5 CTP + 0.5 UTP + 2 ATP + 0.5 GTP + H2O => RNA transcription + 2 ADP + 2 Phosphate + PPi | cytosol | - | - | -
rxn14184_c: nitrite oxidase | 2 Nitrite + O2 => 2 H+ + 2 Nitrate | cytosol | - | - | -
rxn06418_c: Hydrogen selenide:NADP+ oxidoreductase | 3 H2O + 3 NADPH + Selenide => 3 NADP + 10 H+ + Selenite | cytosol | 1.8.1.2 | - | -
rxn38903_c: NTPase | H2O + ATP => Phosphate + H+ + dGDP | cytosol | 3.6.1.15 | - | -
rxn34028_c: Lumped Orotate Synthesis | N-Carbamoyl-L-aspartate + 0.5 O2 + H+ => 2 H2O + Orotate | cytosol | 1.3.3.1, 3.5.2.3 | - | -
rxn10056_c: NAD kinase (GTP) | NAD + GTP => NADP + GDP + H+ | cytosol | 2.7.1.23 | - | -
rxn16346_c: ubiquinol:O2 oxidoreductase | O2 + 2 QH2 => 2 H2O + 2 Q | cytosol | 1.10.3.10, 1.10.3.11 | - | -
rxn08547_c: glycerol-3-phosphate acyltransferase (C14:0) | Glycerol-3-phosphate + Myristoyl-ACP => 1-tetradecanoyl-sn-glycerol 3-phosphate + ACP | cytosol | 2.3.1.15 | - | -
rxn08084_c: 1-tetradecanoyl-sn-glycerol 3-phosphate O-acyltransferase (n-C14:0) | 1-tetradecanoyl-sn-glycerol 3-phosphate + H+ + Myristoyl-ACP => 1,2-ditetradecanoyl-sn-glycerol 3-phosphate + ACP | cytosol | 2.3.1.51 | - | -
rxn08307_c: CDP-diacylglycerol synthetase (n-C14:0) | 1,2-ditetradecanoyl-sn-glycerol 3-phosphate + CTP => CDP-1,2-ditetradecanoylglycerol + PPi + H+ | cytosol | 2.7.7.41 | - | -
rxn09109_c: Phosphatidylglycerol synthase (n-C14:0) | Glycerol-3-phosphate + CDP-1,2-ditetradecanoylglycerol => Phosphatidylglycerophosphate ditetradecanoyl + CMP | cytosol | 2.7.8.5 | - | -
lipid_rxn: Lipid composition | 0.005 Phosphatidylglycerol dioctadecanoyl + 0.005 Diglucosyl-1,2 dimyristoylglycerol + 0.005 Phosphatidylglycerophosphate ditetradecanoyl + 0.005 Phosphatidylglycerophosphate dihexadecanoyl + 0.005 Diglucosyl-1,2 dipalmitoylglycerol + 0.005 Monoglucosyl-1,2 dipalmitoylglycerol + 0.005 Monoglucosyl-1,2 dimyristoylglycerol => Lipid | cytosol | - | - | -
rxn09063_c: Phosphatidate phosphatase (n-C14:0) | H2O + 1,2-ditetradecanoyl-sn-glycerol 3-phosphate => Phosphate + H+ + 1,2-Diacyl-sn-glycerol ditetradecanoyl | cytosol | 3.1.3.4 | - | -
rxn10281_c: myristoyl-UDP-glucosyltransferase (monoglucosyl) | 1,2-Diacyl-sn-glycerol ditetradecanoyl + UDP-glucose => Monoglucosyl-1,2 dimyristoylglycerol + UDP | cytosol | - | - | -
rxn10272_c: myristoyl-UDP-glucosyltransferase (diglucosyl) | UDP-glucose + Monoglucosyl-1,2 dimyristoylglycerol => UDP + Diglucosyl-1,2 dimyristoylglycerol | cytosol | - | - | -
rxn08549_c: glycerol-3-phosphate acyltransferase (C16:0) | 2 H+ + Glycerol-3-phosphate + Palmitoyl-ACP => ACP + 1-hexadecanoyl-sn-glycerol 3-phosphate | cytosol | 2.3.1.15 | - | -
rxn08086_c: 1-hexadecanoyl-sn-glycerol 3-phosphate O-acyltransferase (n-C16:0) | 1-hexadecanoyl-sn-glycerol 3-phosphate + H+ + Palmitoyl-ACP => 1,2-dihexadecanoyl-sn-glycerol 3-phosphate + ACP | cytosol | 2.3.1.51 | - | -
rxn08309_c: CDP-diacylglycerol synthetase (n-C16:0) | 1,2-dihexadecanoyl-sn-glycerol 3-phosphate + CTP => CDP-1,2-dihexadecanoylglycerol + PPi + H+ | cytosol | 2.7.7.41 | - | -
rxn09111_c: Phosphatidylglycerol synthase (n-C16:0) | Glycerol-3-phosphate + CDP-1,2-dihexadecanoylglycerol => Phosphatidylglycerophosphate dihexadecanoyl + CMP | cytosol | 2.7.8.5 | - | -
rxn09065_c: Phosphatidate phosphatase (n-C16:0) | H2O + 1,2-dihexadecanoyl-sn-glycerol 3-phosphate => Phosphate + H+ + 1,2-Diacyl-sn-glycerol dihexadecanoyl | cytosol | 3.1.3.4 | - | -
rxn10280_c: palmitoyl-UDP-glucosyltransferase (monoglucosyl) | UDP-glucose + 1,2-Diacyl-sn-glycerol dihexadecanoyl => Monoglucosyl-1,2 dipalmitoylglycerol + UDP | cytosol | - | - | -
rxn10271_c: palmitoyl-UDP-glucosyltransferase (diglucosyl) | UDP-glucose + Monoglucosyl-1,2 dipalmitoylglycerol => Diglucosyl-1,2 dipalmitoylglycerol + UDP | cytosol | - | - | -
rxn10095_c: 4-amino-2-methyl-5-phosphomethylpyrimidine synthetase | H2O + AIR => 2 Formate + 4 H+ + 4-Amino-5-phosphomethyl-2-methylpyrimidine | cytosol | - | - | -
rxn10954_c: Fatty Acid Biosynthesis (N-C18:0) | 16 NADPH + 15 H+ + Acetoacetyl-ACP + 7 Malonyl-acyl-carrierprotein- => 8 H2O + 16 NADP + 7 CO2 + 7 ACP + Octadecanoyl-ACP | cytosol | - | - | -
rxn08088_c: 1-octadecanoyl-sn-glycerol 3-phosphate O-acyltransferase (n-C18:0) | 1-octadecanoyl-sn-glycerol 3-phosphate + Octadecanoyl-ACP + 2 H+ => 1,2-dioctadecanoyl-sn-glycerol 3-phosphate + ACP | cytosol | 2.3.1.51 | - | -
rxn08311_c: CDP-diacylglycerol synthetase (n-C18:0) | 1,2-dioctadecanoyl-sn-glycerol 3-phosphate + CTP => CDP-1,2-dioctadecanoylglycerol + PPi + H+ | cytosol | 2.7.7.41 | - | -
rxn09113_c: Phosphatidylglycerol synthase (n-C18:0) | Glycerol-3-phosphate + CDP-1,2-dioctadecanoylglycerol => Phosphatidylglycerophosphate dioctadecanoyl + CMP | cytosol | 2.7.8.5 | - | -
rxn09106_c: phosphatidylglycerol phosphate phosphatase (n-C18:0) | H2O + Phosphatidylglycerophosphate dioctadecanoyl => Phosphate + H+ + Phosphatidylglycerol dioctadecanoyl | cytosol | 3.1.3.27 | - | -
rxn08551_c: glycerol-3-phosphate acyltransferase (C18:0) | H+ + Glycerol-3-phosphate + Octadecanoyl-ACP => ACP + 1-octadecanoyl-sn-glycerol 3-phosphate | cytosol | 2.3.1.15 | - | -
rxn16785_c: N,N'-diacetylchitobiose:phosphate N-acetyl-D-glucosaminyltransferase | Phosphate + Chitobiose => N-Acetyl-beta-D-glucosamine + 2-acetamido-2-deoxy-1-O-phosphonato-alpha-D-glucopyranose | cytosol | 2.4.1.280 | - | -
rxn15882_c: ATP:N-acetyl-D-glucosamine 1-phosphotransferase | ATP + N-Acetyl-beta-D-glucosamine <=> 2-acetamido-2-deoxy-1-O-phosphonato-alpha-D-glucopyranose + ADP + H+ | cytosol | 2.7.1.162 | aua:M673_00105 | -
rxn40352_c: acetyl-CoA:itaconate CoA-transferase | Acetyl-CoA + Itaconate => Acetate + Itaconyl-CoA | cytosol | - | - | -
rxn33680_c: Oxidative Phosphorylation | NADH + 0.5 O2 + ADP + Phosphate + 2 H+ => 2 H2O + ATP + NAD | cytosol | - | - | -
rxn34006_c: Sulfite Oxidase | Sulfate + H+ => 0.5 O2 + Sulfite | cytosol | 1.8.3.1 | - | -
rxn34705_c: Acetyl-Coa Carboxylase (Biotin-Dependent) | Carboxybiotin-carboxyl-carrier protein + Acetyl-CoA <=> Holo-[carboxylase] + Malonyl-CoA | cytosol | 6.4.1.2 | cpn:CPn0058 or cpn:CPn0414 | -
rxn34708_c: biotin carboxylase | ATP + H2CO3 + Holo-[carboxylase] <=> ADP + Phosphate + H+ + Carboxybiotin-carboxyl-carrier protein | cytosol | 6.3.4.14 | cpn:CPn0182 | -